halo_metacycmodel_50 (Halo-GEM): crotonyl-CoA/ethylmalonyl-CoA/hydroxybutyryl-CoA cycle (engineered)
Organism: an organism that the file does not name
3 reactions and 3 genes.

reaction | equation | compartment | EC | gene rule | PMID
propanoyl-CoA oxidase | oxygen + propanoyl-CoA -> acryloyl-CoA + hydrogen peroxide | system | 1.3.3.6 | g2671 | 24497638
crotonyl-CoA carboxylase/reductase | CO2 + crotonyl-CoA + NADPH -> (2S)-ethylmalonyl-CoA + NADP+ | system | 1.3.1.85 | g0814 | -
malate synthase;malate synthase G;Malate synthase G GlcB;malate synthase A | acetyl-CoA + glyoxylate + H2O -> CoA + (S)-malate + H+ | system | 2.3.3.9 | g1771 | -